Mannan Metabolism in Bacteroides fluxus YIT 12057
Subsystem of EMBL GEMs Bacteroides fluxus YIT 12057, a genome-scale metabolic model of Bacteroides fluxus YIT 12057. It holds 3 reactions and 1 gene.
The model file names no subsystems; reactions are grouped by the subsystem or pathway that their identifiers have in BiGG, VMH, KEGG or MetaCyc, so a group may be only a fragment of its pathway.

reaction | equation | compartment | EC | gene rule | PMID
Mannase | H2O + Mannotetraose => D-Mannose + Mannotriose (beta-1,4) | cytosol | - | HMPREF9446_RS15925 | -
Mannase | H2O + Mannotriose (beta-1,4) => D-Mannose + Mannobiose (beta-1,4) | cytosol | - | HMPREF9446_RS15925 | -
Mannase | H2O + Mannobiose (beta-1,4) => 2 D-Mannose | cytosol | - | HMPREF9446_RS15925 | -